AGORA2 Escherichia coli DEC10E: Glycine, serine, alanine, and threonine metabolism
Organism: Escherichia coli DEC10E
21 reactions and 35 genes.

1. Aminoacetone:Oxygen Oxidoreductase (Deaminating) (Flavin-Containing), EC 1.4.3.21, 1.4.3.4, 1.4.3.6
   ammonioacetone + H2O + O2 -> Hydrogen peroxide + methylglyoxal + Ammonium  (cytosol)
   Genes: BE83_RS16315

2. aspartate kinase, irreversible
   L-aspartate + ATP -> 4-Phospho-L-aspartate + ADP  (cytosol)
   Genes: 868184.3.24.peg or 868184.3.4573.peg or 868184.3.4659.peg

3. aspartate-semialdehyde dehydrogenase, EC 1.2.1.11
   L-Aspartate 4-semialdehyde + NADP+ + phosphate <-> 4-Phospho-L-aspartate + H+ + NADPH  (cytosol)
   Genes: 868184.3.2707_2.peg or 868184.3.3933_2.peg

4. choline dehydrogenase, EC 1.1.1.-, 1.1.1.1
   Choline + NAD+ -> betaine aldehyde + H+ + NADH  (cytosol)
   Genes: BE83_RS21765 or (WP_000737352.1 or BE83_RS16885 or BE83_RS04825 or BE83_RS00920 or WP_001345756.1 or BE83_RS21670 or BE83_RS15895)

5. betaine-aldehyde dehydrogenase, EC 1.2.1.8
   betaine aldehyde + H2O + NAD+ -> glycine betaine + 2 H+ + NADH  (cytosol)
   Genes: BE83_RS21760

6. betaine-aldehyde dehydrogenase, EC 1.2.1.8
   betaine aldehyde + H2O + NADP+ -> glycine betaine + 2 H+ + NADPH  (cytosol)
   Genes: BE83_RS21760

7. homoserine dehydrogenase (NADH), EC 1.1.1.3
   L-homoserine + NAD+ <-> L-Aspartate 4-semialdehyde + H+ + NADH  (cytosol)
   Genes: 868184.3.24_1.peg or 868184.3.4573_1.peg

8. homoserine dehydrogenase (NADPH), EC 1.1.1.3
   L-homoserine + NADP+ <-> L-Aspartate 4-semialdehyde + H+ + NADPH  (cytosol)
   Genes: 868184.3.24.peg or 868184.3.4573.peg

9. homoserine kinase, EC 2.7.1.39
   ATP + L-homoserine -> ADP + H+ + O-phosphonato-L-homoserine(2-)  (cytosol)
   Genes: 868184.3.25_6.peg

10. Threonine Synthase, EC 4.2.3.1
   H2O + O-phosphonato-L-homoserine(2-) -> phosphate + L-threonine  (cytosol)
   Genes: 868184.3.26.peg

11. Threonine aldolase
   L-threonine -> Acetaldehyde + Glycine  (cytosol)
   Genes: 868184.3.1046.peg

12. glycine-cleavage complex, EC 1.4.4.2
   Glycine + H+ + Lipoylprotein -> S-Aminomethyldihydrolipoylprotein + CO2  (cytosol)
   Genes: BE83_RS08510

13. glycine cleavage complex, EC 2.1.2.10
   S-Aminomethyldihydrolipoylprotein + 5,6,7,8-Tetrahydrofolate -> Dihydrolipolprotein + 5,10-Methylenetetrahydrofolate + Ammonium  (cytosol)
   Genes: (BE83_RS08500 and BE83_RS08505) or (WP_001028614.1 or BE83_RS10350)

14. glycine-cleavage complex, EC 1.8.1.4
   Dihydrolipolprotein + NAD+ -> H+ + Lipoylprotein + NADH  (cytosol)
   Genes: BE83_RS22730 or (BE83_RS08505 and BE83_RS08510) or (BE83_RS08505 and unknown genes

15. Glycine Hydroxymethyltransferase, Reversible, EC 2.1.2.1
   L-serine + 5,6,7,8-Tetrahydrofolate <-> Glycine + H2O + 5,10-Methylenetetrahydrofolate  (cytosol)
   Genes: 868184.3.2967.peg

16. glycine C-acetyltransferase, EC 2.3.1.29
   Acetyl-CoA + Glycine <-> L-2-amino-3-oxobutanoic acid + CoA  (cytosol)
   Genes: 868184.3.3482_5.peg or 868184.3.4539_4.peg

17. L-threonine dehydrogenase, EC 1.1.1.103
   NAD+ + L-threonine -> L-2-amino-3-oxobutanoic acid + H+ + NADH  (cytosol)
   Genes: 868184.3.4540.peg

18. L-Threonine Deaminase, EC 4.3.1.19
   L-threonine -> 2-Oxobutanoate + Ammonium  (cytosol)
   Genes: 868184.3.3621_2.peg or 868184.3.4342_3.peg

19. O-carbamoyl-L-serine ammonia-lyase (decarboxylating; pyruvate-forming)
   H2O + H+ + O-Carbamoyl-L-serine <-> CO2 + 2 Ammonium + Pyruvate  (cytosol)
   Genes: WP_000626367.1

20. Phosphoserine Transaminase, EC 2.6.1.52
   3-phosphonatooxypyruvate(3-) + L-glutamate -> 2-Oxoglutarate + O-Phospho-L-serine  (cytosol)
   Genes: 868184.3.1085_2.peg

21. Phosphoserine Phosphatase (L-Serine), EC 3.1.3.3
   H2O + O-Phospho-L-serine -> phosphate + L-serine  (cytosol)
   Genes: 868184.3.7_4.peg